Cell wall biosynthesis in Campylobacter jejuni subsp jejuni 84 25
Subsystem of AGORA2 Campylobacter jejuni subsp jejuni 84 25, a genome-scale metabolic model of Campylobacter jejuni subsp jejuni 84 25, version 2.01. It holds 25 reactions and 31 genes.

1. R07384 (CDPEAS)
   CMP + 2 H+ + Plasmenylethanolamine ⇌ 1-Alkenyl-2-acylglycerol + CDP-ethanolamine(1-)  (cytosol)
   Genes: CJJ8425_RS02935 or WP_002858494.1

2. Ethanolamine ammonia-lyase (ETHAAL), EC 4.3.1.7
   Ethanolamine → Acetaldehyde + Ammonium  (cytosol)
   Genes: WP_002857989.1 or WP_002858037.1 or CJJ8425_RS00425 or WP_002858787.1 or CJJ8425_RS07020

3. glucosamine-1-phosphate N-acetyltransferase (G1PACT), EC 2.3.1.157
   Acetyl-CoA + D-Glucosamine 1-phosphate → N-Acetyl-D-glucosamine 1-phosphate + CoA + H+  (cytosol)
   Genes: 360110.4.1560_5_4.peg

4. glutamine synthetase (uaaAgld) (GLNSP1), EC 6.3.1.2
   ATP + Ammonium + Undecaprenyl-diphospho-N-acetylmuramoyl-(N-acetylglucosamine)-L-alanyl-D-glutamyl-L-lysyl-D-alanyl-D-alanine → ADP + H+ + phosphate + Undecaprenyl-diphospho-N-acetylmuramoyl-(N-acetylglucosamine)-L-alanyl-D-glutaminyl-L-lysyl-D-alanyl-D-alanine  (cytosol)
   Genes: CJJ8425_RS04195

5. Hexadecanoyl(palmitoyl)-glycerol-3-phosphate O-acyltransferase (HDG3PACT)
   Glycerol 3-phosphate + fa6coa,Iso-C16:0 CoA Isohexadecanoyl-CoA ⇌ 1-hexadecanoyl-sn-glycerol 3-phosphate + CoA  (cytosol)
   Genes: WP_002854681.1 or (CJJ8425_RS02420 and CJJ8425_RS02560)

6. phosphoglucosamine mutase (PGAMT), EC 5.4.2.10
   D-Glucosamine 1-phosphate ⇌ D-Glucosamine 6-phosphate  (cytosol)
   Genes: 360110.4.1230_3.peg or 360110.4.296_3.peg

7. Stearoyl-glycerol-3-phosphate O-acyltransferase (SGAT)
   Glycerol 3-phosphate + Stearoyl-CoA (n-C18:0CoA) → 1-octadecanoyl-sn-glycerol 3-phosphate + CoA  (cytosol)
   Genes: WP_002854681.1 or (CJJ8425_RS02560 and CJJ8425_RS02420)

8. Tetradecanoyl-CoA(myristoyl)-glycerol-3-phosphate O-acyltransferase (TDG3PACT)
   Glycerol 3-phosphate + Tetradecanoyl-CoA (n-C14:0CoA) ⇌ 1-tetradecanoyl-sn-glycerol 3-phosphate + CoA  (cytosol)
   Genes: WP_002854681.1 or (CJJ8425_RS02420 and CJJ8425_RS02560)

9. DTDP-4-Dehydrorhamnose 3, 5-Epimerase (TDPDRE), EC 5.1.3.13
   dTDP-4-dehydro-6-deoxy-alpha-D-glucose(2-) → dTDP-4-dehydro-6-deoxy-L-mannose(2-)  (cytosol)
   Genes: WP_002858190.1 or CJJ8425_RS07180

10. UDP-N-acetylenolpyruvoylglucosamine reductase (UAPGR), EC 1.1.1.158
   H+ + NADPH + UDP-N-acetyl-3-O-(1-carboxyvinyl)-D-glucosamine → NADP+ + UDP-N-acetylmuramate  (cytosol)
   Genes: WP_002858257.1 or CJJ8425_RS08370

11. UDP-N-acetylmuramoyl-L-alanine synthetase (UAMAS), EC 6.3.2.8
   L-alanine + ATP + UDP-N-acetylmuramate → ADP + H+ + phosphate + UDP-N-acetylmuramoyl-L-alanine  (cytosol)
   Genes: CJJ8425_RS05130

12. UDP-N-acetylmuramoyl-L-alanyl-D-glutamate synthetase (UAMAGS), EC 6.3.2.9
   ATP + D-Glutamate + UDP-N-acetylmuramoyl-L-alanine → ADP + H+ + phosphate + UDP-N-acetylmuramoyl-L-alanyl-D-glutamate  (cytosol)
   Genes: WP_002858617.1 or CJJ8425_RS02930

13. UDP-N-acetylmuramoyl-L-alanyl-D-glutamate:L-lysine ligase (AMAGLL)
   ATP + L-lysine + UDP-N-acetylmuramoyl-L-alanyl-D-glutamate ⇌ ADP + H+ + phosphate + UDP-N-acetylmuramoyl-L-alanyl-alpha-D-glutamyl-L-lysine  (cytosol)
   Genes: CJJ8425_RS08605 or WP_002875342.1

14. UDP-N-acetylmuramoyl-L-alanyl-D-glutamyl-meso-2,6-diaminopimelate synthetase (UAAGDS), EC 6.3.2.13
   meso-2,6-Diaminoheptanedioate + ATP + UDP-N-acetylmuramoyl-L-alanyl-D-glutamate → ADP + H+ + phosphate + UDP-N-acetylmuramoyl-L-alanyl-D-gamma-glutamyl-meso-2,6-diaminopimelate  (cytosol)
   Genes: CJJ8425_RS08175

15. UDP-N-acetylmuramoyl-L-alanyl-D-glutamyl-meso-2,6-diaminopimeloyl-D-alanyl-D-alanine synthetase (UGMDDS), EC 6.3.2.15
   D-Alanyl-D-alanine + ATP + UDP-N-acetylmuramoyl-L-alanyl-D-gamma-glutamyl-meso-2,6-diaminopimelate → ADP + H+ + phosphate + UDP-N-acetylmuramoyl-L-alanyl-D-glutamyl-meso-2,6-diaminopimeloyl-D-alanyl-D-alanine  (cytosol)

16. phospho-N-acetylmuramoyl-pentapeptide-transferase (meso-2,6-diaminopimelate) (PAPPT3), EC 2.7.8.13
   Undecaprenyl phosphate + UDP-N-acetylmuramoyl-L-alanyl-D-glutamyl-meso-2,6-diaminopimeloyl-D-alanyl-D-alanine → Undecaprenyl-diphospho-N-acetylmuramoyl-L-alanyl-D-glutamyl-meso-2,6-diaminopimeloyl-D-alanyl-D-alanine + UMP  (cytosol)
   Genes: CJJ8425_RS02935 or WP_002858494.1

17. UDP-N-acetylglucosamine-N-acetylmuramyl-(pentapeptide)pyrophosphoryl-undecaprenol N-acetylglucosamine transferase (UAGPT3), EC 2.4.1.227
   UDP-N-acetyl-alpha-D-glucosamine(2-) + Undecaprenyl-diphospho-N-acetylmuramoyl-L-alanyl-D-glutamyl-meso-2,6-diaminopimeloyl-D-alanyl-D-alanine → H+ + Undecaprenyl-diphospho-N-acetylmuramoyl-(N-acetylglucosamine)-L-ala-D-glu-meso-2,6-diaminopimeloyl-D-ala-D-ala + UDP  (cytosol)
   Genes: WP_002858362.1 or CJJ8425_RS05055

18. glutamine synthetase (uaagmda) (GLNSP3), EC 6.3.1.2
   ATP + Ammonium + Undecaprenyl-diphospho-N-acetylmuramoyl-(N-acetylglucosamine)-L-ala-D-glu-meso-2,6-diaminopimeloyl-D-ala-D-ala → ADP + H+ + phosphate + Undecaprenyl-diphospho-N-acetylmuramoyl-(N-acetylglucosamine)-L-alanyl-D-glutaminyl-meso-2,6-diaminopimeloyl-D-alanyl-D-alanine  (cytosol)
   Genes: CJJ8425_RS04195

19. Peptidoglycan subunit synthesis (PEPGLY)
   Peptidoglycan polymer (n-1 subunits) + H+ + Undecaprenyl-diphospho-N-acetylmuramoyl-(N-acetylglucosamine)-L-ala-D-glu-meso-2,6-diaminopimeloyl-D-ala-D-ala → Peptidoglycan polymer (n subunits) + CO2 + Undecaprenyl diphosphate  (cytosol)
   Genes: CJJ8425_RS03305

20. undecaprenyl-diphosphatase (UDCPDP), EC 3.6.1.27
   H2O + Undecaprenyl diphosphate → H+ + phosphate + Undecaprenyl phosphate  (cytosol)
   Genes: CJJ8425_RS01800 or WP_002836742.1

21. phospho-N-acetylmuramoyl-pentapeptide-transferase (gamma-glutamate) (PAPPT2), EC 2.7.8.13
   UDP-N-acetylmuramoyl-L-alanyl-gamma-D-glutamyl-L-lysyl-D-alanyl-D-alanine + Undecaprenyl phosphate → Undecaprenyl-diphospho-N-acetylmuramoyl-L-alanyl-gamma-D-glutamyl-L-lysyl-D-alanyl-D-alanine + UMP  (cytosol)
   Genes: CJJ8425_RS02935 or WP_002858494.1

22. UDP-N-acetylglucosamine-N-acetylmuramyl-(pentapeptide)pyrophosphoryl-undecaprenol N-acetylglucosamine transferase (UAGPT2), EC 2.4.1.227
   Undecaprenyl-diphospho-N-acetylmuramoyl-L-alanyl-gamma-D-glutamyl-L-lysyl-D-alanyl-D-alanine + UDP-N-acetyl-alpha-D-glucosamine(2-) → H+ + Undecaprenyl-diphospho-N-acetylmuramoyl-(N-acetylglucosamine)-L-alanyl-gamma-D-glutamyl-L-lysyl-D-alanyl-D-alanine + UDP  (cytosol)
   Genes: WP_002858362.1 or CJJ8425_RS05055

23. glutamine synthetase (uaaGgla) (GLNSP2), EC 6.3.1.2
   ATP + Ammonium + Undecaprenyl-diphospho-N-acetylmuramoyl-(N-acetylglucosamine)-L-alanyl-gamma-D-glutamyl-L-lysyl-D-alanyl-D-alanine → ADP + H+ + phosphate + Undecaprenyl-diphospho-N-acetylmuramoyl-(N-acetylglucosamine)-L-alanyl-D-isoglutaminyl-L-lysyl-D-alanyl-D-alanine  (cytosol)
   Genes: CJJ8425_RS04195

24. Undecaprenyl diphosphate synthase (UDCPDPS), EC 2.5.1.31
   Farnesyl diphosphate + 8 Isopentenyl diphosphate → 8 Diphosphate + Undecaprenyl diphosphate  (cytosol)
   Genes: CJJ8425_RS01005

25. URFGTT, EC 2.1.1.-
   2-Octaprenyl-6-methoxy-1,4-benzoquinone + S-Adenosyl-L-methionine → 2-Octaprenyl-3-methyl-6-methoxy-1,4-benzoquinone + S-Adenosyl-L-homocysteine + H+  (cytosol)
   Genes: 360110.4.1265_13.peg

Genes: CJJ8425_RS08605, WP_002875342.1, CJJ8425_RS02935, WP_002858494.1, WP_002857989.1, WP_002858037.1, CJJ8425_RS00425, WP_002858787.1, CJJ8425_RS07020, 360110.4.1560_5_4.peg, CJJ8425_RS04195, WP_002854681.1, CJJ8425_RS02420, CJJ8425_RS02560, CJJ8425_RS03305, 360110.4.1230_3.peg, 360110.4.296_3.peg, WP_002858190.1, CJJ8425_RS07180, CJJ8425_RS08175, WP_002858362.1, CJJ8425_RS05055, WP_002858617.1, CJJ8425_RS02930, CJJ8425_RS05130, WP_002858257.1, CJJ8425_RS08370, CJJ8425_RS01800, WP_002836742.1, CJJ8425_RS01005, 360110.4.1265_13.peg